A KEGG organism pathway
Organism: Enterococcus faecium T110 (Prokaryotes > Bacteria > Bacilli > Enterococcus)
Genes are placed on KEGG's reference pathway by orthology. The organism may not use every step.

## Reaction sequence 1
(1) ADP => dADP. dADP + Thioredoxin disulfide + H2O <=> Thioredoxin + ADP (R02017, EC 1.17.4.1). Catalysed by ribonucleoside-diphosphate reductase alpha chain: M395_11245; ribonucleoside-diphosphate reductase beta chain: M395_11250.
(2) dADP <=> dATP. ATP + dADP <=> ADP + dATP (R01137, EC 2.7.4.6). Catalysed by nucleoside-diphosphate kinase: M395_03065.
(3) New starting compound: GDP => dGDP. dGDP + Thioredoxin disulfide + H2O <=> GDP + Thioredoxin (R02019, EC 1.17.4.1). Catalysed by ribonucleoside-diphosphate reductase alpha chain: M395_11245; ribonucleoside-diphosphate reductase beta chain: M395_11250.
(4) dGDP <=> dGTP. ATP + dGDP <=> ADP + dGTP (R01857, EC 2.7.4.6). Catalysed by nucleoside-diphosphate kinase: M395_03065.
(5) New starting compound: CDP => dCDP. dCDP + Thioredoxin disulfide + H2O <=> Thioredoxin + CDP (R02024, EC 1.17.4.1). Catalysed by ribonucleoside-diphosphate reductase alpha chain: M395_11245; ribonucleoside-diphosphate reductase beta chain: M395_11250.
(6) dCDP <=> dCTP. ATP + dCDP <=> ADP + dCTP (R02326, EC 2.7.4.6). Catalysed by nucleoside-diphosphate kinase: M395_03065.
(7) New starting compound: UDP <=> dUDP. dUDP + Thioredoxin disulfide + H2O <=> Thioredoxin + UDP (R02018, EC 1.17.4.1). Catalysed by ribonucleoside-diphosphate reductase alpha chain: M395_11245; ribonucleoside-diphosphate reductase beta chain: M395_11250.
(8) dUDP <=> dUTP. ATP + dUDP <=> ADP + dUTP (R02331, EC 2.7.4.6). Catalysed by nucleoside-diphosphate kinase: M395_03065.

## Reaction sequence 2
(1) UDP <=> dUDP. Reaction R02018 (M395_11245, M395_11250), as in step 7 of reaction sequence 1.
(2) dUDP <=> dUTP. Reaction R02331 (M395_03065), as in step 8 of reaction sequence 1.
(3) dUTP => dUMP. dUTP + H2O <=> dUMP + Diphosphate (R02100, EC 3.6.1.23). Catalysed by dUTP diphosphatase: M395_12485.
(4) dUMP => dTMP. dUMP + 5,10-Methylenetetrahydrofolate <=> Dihydrofolate + dTMP (R02101, EC 2.1.1.45). Catalysed by thymidylate synthase: M395_07115.
(5) dTMP => dTDP. ATP + dTMP <=> ADP + dTDP (R02094, EC 2.7.4.9). Catalysed by dTMP kinase: M395_10005.
(6) dTDP <=> dTTP. ATP + dTDP <=> ADP + dTTP (R02093, EC 2.7.4.6). Catalysed by nucleoside-diphosphate kinase: M395_03065.

## Reaction sequence 3
(1) IMP => Xanthosine 5'-phosphate. IMP + NAD+ + H2O <=> Xanthosine 5'-phosphate + NADH + H+ (R01130, EC 1.1.1.205). Catalysed by IMP dehydrogenase: M395_13070.
(2) Xanthosine 5'-phosphate => GMP. ATP + Xanthosine 5'-phosphate + Ammonia <=> AMP + Diphosphate + GMP (R01230, EC 6.3.5.2). Catalysed by GMP synthase (glutamine-hydrolysing): M395_00175. Alternatively: ATP + Xanthosine 5'-phosphate + L-Glutamine + H2O <=> AMP + Diphosphate + GMP + L-Glutamate (R01231, EC 6.3.5.2). Catalysed by GMP synthase (glutamine-hydrolysing): M395_00175.
(3) GMP <=> GDP. ATP + GMP <=> ADP + GDP (R00332, EC 2.7.4.8). Catalysed by guanylate kinase: M395_08570, M395_12310.
(4) GDP <=> GTP. ATP + GDP <=> ADP + GTP (R00330, EC 2.7.4.6). Catalysed by nucleoside-diphosphate kinase: M395_03065.

## Reaction sequence 4
(1) UMP <=> UDP. ATP + UMP <=> ADP + UDP (R00158, EC 2.7.4.22). Catalysed by uridylate kinase: pyrH (M395_05545).
(2) UDP <=> UTP. ATP + UDP <=> ADP + UTP (R00156, EC 2.7.4.6). Catalysed by nucleoside-diphosphate kinase: M395_03065.
(3) UTP => CTP. ATP + UTP + Ammonia <=> ADP + Orthophosphate + CTP (R00571, EC 6.3.4.2). Catalysed by CTP synthase: pyrG (M395_10145). Alternatively: ATP + UTP + L-Glutamine + H2O <=> ADP + Orthophosphate + CTP + L-Glutamate (R00573, EC 6.3.4.2). Catalysed by CTP synthase: pyrG.
(4) CTP <=> CDP. ATP + CDP <=> ADP + CTP (R00570, EC 2.7.4.6). Catalysed by nucleoside-diphosphate kinase: M395_03065.

## Reaction sequence 5
(1) IMP => N6-(1,2-Dicarboxyethyl)-AMP. GTP + IMP + L-Aspartate <=> GDP + Orthophosphate + N6-(1,2-Dicarboxyethyl)-AMP (R01135, EC 6.3.4.4). Catalysed by adenylosuccinate synthase: M395_00065.
(2) N6-(1,2-Dicarboxyethyl)-AMP => AMP. N6-(1,2-Dicarboxyethyl)-AMP <=> Fumarate + AMP (R01083, EC 4.3.2.2). Catalysed by adenylosuccinate lyase: M395_07510.
(3) AMP <=> ADP. ATP + AMP <=> 2 ADP (R00127, EC 2.7.4.3). Catalysed by adenylate kinase: M395_00395.
(4) ADP <=> ATP. ATP + NDP <=> ADP + Nucleoside triphosphate (R00331, EC 2.7.4.6). Catalysed by nucleoside-diphosphate kinase: M395_03065.

## Further reactions
- Inosine <=> Hypoxanthine. Inosine + Orthophosphate <=> Hypoxanthine + alpha-D-Ribose 1-phosphate (R01863, EC 2.4.2.1). Catalysed by purine-nucleoside phosphorylase: M395_00235; purine-nucleoside phosphorylase: M395_00240.
- Guanosine <=> Guanine. Guanosine + Orthophosphate <=> Guanine + alpha-D-Ribose 1-phosphate (R02147, EC 2.4.2.1). Catalysed by purine-nucleoside phosphorylase: M395_00235; purine-nucleoside phosphorylase: M395_00240.
- Adenine <=> AMP. AMP + Diphosphate <=> Adenine + 5-Phospho-alpha-D-ribose 1-diphosphate (R00190, EC 2.4.2.7). Catalysed by adenine phosphoribosyltransferase: M395_08025.
- Adenine => Hypoxanthine. Adenine + H2O <=> Hypoxanthine + Ammonia (R01244, EC 3.5.4.2). Catalysed by adenine deaminase: M395_11670.
- Hypoxanthine => IMP. IMP + Diphosphate <=> Hypoxanthine + 5-Phospho-alpha-D-ribose 1-diphosphate (R01132, EC 2.4.2.8). Catalysed by hypoxanthine phosphoribosyltransferase: M395_12180.
- GMP => IMP. IMP + Ammonia + NADP+ <=> GMP + NADPH + H+ (R01134, EC 1.7.1.7). Catalysed by GMP reductase: M395_07600.
- Deoxyguanosine <=> Guanine. Deoxyguanosine + Orthophosphate <=> Guanine + 2-Deoxy-D-ribose 1-phosphate (R01969, EC 2.4.2.1). Catalysed by purine-nucleoside phosphorylase: M395_00235; purine-nucleoside phosphorylase: M395_00240.
- Guanine => GMP. GMP + Diphosphate <=> Guanine + 5-Phospho-alpha-D-ribose 1-diphosphate (R01229, EC 2.4.2.8). Catalysed by hypoxanthine phosphoribosyltransferase: M395_12180.
- dGMP <=> dGDP. ATP + dGMP <=> ADP + dGDP (R02090, EC 2.7.4.8). Catalysed by guanylate kinase: M395_08570, M395_12310.
- Uracil => UMP. UMP + Diphosphate <=> Uracil + 5-Phospho-alpha-D-ribose 1-diphosphate (R00966, EC 2.4.2.9). Catalysed by uracil phosphoribosyltransferase: M395_10755; pyrimidine operon attenuation protein / uracil phosphoribosyltransferase: M395_08215.
- Uridine => UMP. ATP + Uridine <=> ADP + UMP (R00964, EC 2.7.1.48). Catalysed by uridine kinase: M395_00970.
- Uridine => UMP. GTP + Uridine <=> GDP + UMP (R00968, EC 2.7.1.48). Catalysed by uridine kinase: M395_00970.
- Uridine <=> Uracil. Uridine + Orthophosphate <=> Uracil + alpha-D-Ribose 1-phosphate (R01876, EC 2.4.2.2). Catalysed by pyrimidine-nucleoside phosphorylase: deoA (M395_00195).
- Cytidine => CMP. ATP + Cytidine <=> ADP + CMP (R00513, EC 2.7.1.48). Catalysed by uridine kinase: M395_00970.
- CMP <=> CDP. ATP + CMP <=> ADP + CDP (R00512, EC 2.7.4.25). Catalysed by CMP/dCMP kinase: M395_07045.
- Cytidine => CMP. GTP + Cytidine <=> GDP + CMP (R00517, EC 2.7.1.48). Catalysed by uridine kinase: M395_00970.
- Cytidine => Uridine. Cytidine + H2O <=> Uridine + Ammonia (R01878, EC 3.5.4.5). Catalysed by cytidine deaminase: M395_00205, M395_06810.
- Cytidine <=> Cytosine. Cytidine + Orthophosphate <=> Cytosine + alpha-D-Ribose 1-phosphate (R02296, EC 2.4.2.2). Catalysed by pyrimidine-nucleoside phosphorylase: deoA.
- dCMP => dUMP. dCMP + H2O <=> dUMP + Ammonia (R01663, EC 3.5.4.12). Catalysed by dCMP deaminase: M395_07700.
- dUMP => dUDP. ATP + dUMP <=> ADP + dUDP (R02098, EC 2.7.4.9). Catalysed by dTMP kinase: M395_10005.
- Deoxyuridine => dUMP. ATP + Deoxyuridine <=> ADP + dUMP (R02099, EC 2.7.1.21). Catalysed by thymidine kinase: M395_10785.
- dCMP <=> dCDP. ATP + dCMP <=> ADP + dCDP (R01665, EC 2.7.4.25). Catalysed by CMP/dCMP kinase: M395_07045.
- Deoxycytidine => Deoxyuridine. Deoxycytidine + H2O <=> Deoxyuridine + Ammonia (R02485, EC 3.5.4.5). Catalysed by cytidine deaminase: M395_00205, M395_06810.
- Thymidine => dTMP. ATP + Thymidine <=> ADP + dTMP (R01567, EC 2.7.1.21). Catalysed by thymidine kinase: M395_10785.
- Thymidine <=> Thymine. Thymidine + Orthophosphate <=> Thymine + 2-Deoxy-D-ribose 1-phosphate (R01570, EC 2.4.2.2). Catalysed by pyrimidine-nucleoside phosphorylase: deoA.
- dTTP => dTMP. dTTP + H2O <=> dTMP + Diphosphate (R11323, EC 3.6.1.-). Catalysed by nucleoside triphosphate pyrophosphatase: M395_00745.
- Adenosine <=> Adenine. Adenosine + Orthophosphate <=> Adenine + alpha-D-Ribose 1-phosphate (R01561, EC 2.4.2.1). Catalysed by purine-nucleoside phosphorylase: M395_00235; purine-nucleoside phosphorylase: M395_00240.
- Xanthine => Xanthosine 5'-phosphate. Xanthosine 5'-phosphate + Diphosphate <=> Xanthine + 5-Phospho-alpha-D-ribose 1-diphosphate (R02142, EC 2.4.2.8). Catalysed by hypoxanthine phosphoribosyltransferase: M395_12180.
- Xanthosine <=> Xanthine. Xanthosine + Orthophosphate <=> Xanthine + alpha-D-Ribose 1-phosphate (R02297, EC 2.4.2.1). Catalysed by purine-nucleoside phosphorylase: M395_00235; purine-nucleoside phosphorylase: M395_00240.
- ATP => dATP. ATP + Formate <=> dATP + CO2 + H2O (R11634, EC 1.1.98.6). Catalysed by ribonucleoside-triphosphate reductase (formate): M395_09965.
- GTP => dGTP. GTP + Formate <=> dGTP + CO2 + H2O (R11633, EC 1.1.98.6). Catalysed by ribonucleoside-triphosphate reductase (formate): M395_09965.
- UTP => UMP. UTP + H2O <=> UMP + Diphosphate (R00662, EC 3.6.1.-). Catalysed by nucleoside triphosphate pyrophosphatase: M395_00745.
- UTP => dUTP. UTP + Formate <=> dUTP + CO2 + H2O (R11635, EC 1.1.98.6). Catalysed by ribonucleoside-triphosphate reductase (formate): M395_09965.
- CTP => CMP. CTP + H2O <=> CMP + Diphosphate (R00515, EC 3.6.1.-). Catalysed by nucleoside triphosphate pyrophosphatase: M395_00745.
- CTP => dCTP. CTP + Formate <=> dCTP + CO2 + H2O (R11636, EC 1.1.98.6). Catalysed by ribonucleoside-triphosphate reductase (formate): M395_09965.
- dIDP <=> dITP. ATP + dIDP <=> ADP + dITP (R03530, EC 2.7.4.6). Catalysed by nucleoside-diphosphate kinase: M395_03065.
- Deoxyinosine <=> Hypoxanthine. Deoxyinosine + Orthophosphate <=> Hypoxanthine + 2-Deoxy-D-ribose 1-phosphate (R02748, EC 2.4.2.1). Catalysed by purine-nucleoside phosphorylase: M395_00235; purine-nucleoside phosphorylase: M395_00240.
- IDP <=> ITP. ATP + IDP <=> ADP + ITP (R00722, EC 2.7.4.6). Catalysed by nucleoside-diphosphate kinase: M395_03065.
- dAMP <=> dADP. ATP + dAMP <=> ADP + dADP (R01547, EC 2.7.4.3). Catalysed by adenylate kinase: M395_00395.
- Deoxyadenosine <=> Adenine. Deoxyadenosine + Orthophosphate <=> Adenine + 2-Deoxy-D-ribose 1-phosphate (R02557, EC 2.4.2.1). Catalysed by purine-nucleoside phosphorylase: M395_00235; purine-nucleoside phosphorylase: M395_00240.

The pathway described above: Nucleotide metabolism - Enterococcus faecium T110
KEGG pathway eft01232
Class: Pathway map

## Modules complete in this genome
- Adenine ribonucleotide biosynthesis, IMP => ADP,ATP (M00049)
- Guanine ribonucleotide biosynthesis, IMP => GDP,GTP (M00050)
- Pyrimidine ribonucleotide biosynthesis, UMP => UDP/UTP,CDP/CTP (M00052)
- Deoxyribonucleotide biosynthesis, ADP/GDP/CDP/UDP => dATP/dGTP/dCTP/dUTP (M00053)
- Pyrimidine deoxyribonucleotide biosynthesis, UDP => dTTP (M00938)
